A KEGG organism pathway
Organism: Enterobacter huaxiensis (Prokaryotes > Bacteria > Enterobacteria > Enterobacter) (part 6 of 10)
Genes are placed on KEGG's reference pathway by orthology. The organism may not use every step.

## Reaction sequence 89 (genes listed for only part of it)
10) Glyoxylate <=> Glycine. Reaction R00588. No gene is listed for this step.

## Reaction sequence 90 (genes listed for only part of it)
1) Oxaloacetate + Propanoyl-CoA <=> 2-Methylcitrate. Reaction R00931. No gene is listed for this step.
2) 2-Methylcitrate <=> 2-Methyl-trans-aconitate. Reaction R11263. No gene is listed for this step.
3) 2-Methyl-trans-aconitate <=> (Z)-But-2-ene-1,2,3-tricarboxylate. Reaction R11264. No gene is listed for this step.
4) (Z)-But-2-ene-1,2,3-tricarboxylate <=> (2S,3R)-3-Hydroxybutane-1,2,3-tricarboxylate. (2S,3R)-3-Hydroxybutane-1,2,3-tricarboxylate <=> (Z)-But-2-ene-1,2,3-tricarboxylate + H2O (R04425, EC 4.2.1.99). Catalysed by aconitate hydratase 2 / 2-methylisocitrate dehydratase: acnB; aconitate hydratase A / 2-methylisocitrate dehydratase: acnA.
5) (2S,3R)-3-Hydroxybutane-1,2,3-tricarboxylate <=> Succinate. (2S,3R)-3-Hydroxybutane-1,2,3-tricarboxylate <=> Pyruvate + Succinate (R00409, EC 4.1.3.30). Catalysed by isocitrate/methylisocitrate lyase: aceA.
6) Succinate <=> Fumarate. Reaction R02164 (sdhA, D5067_0016295, sdhC, sdhD, frdA, D5067_0021105, frdC, frdD), as in step 8 of reaction sequence 4.
7) Fumarate <=> (S)-Malate. Reaction R01082 (fumD, D5067_0008720, D5067_0013005, fumC, D5067_0004090), as in step 9 of reaction sequence 4.
8) (S)-Malate <=> Oxaloacetate. Reaction R00342 (mdh), as in step 10 of reaction sequence 4. Alternatively: Reaction R00361 (mqo), as in step 10 of reaction sequence 4.

## Reaction sequence 91 (genes listed for only part of it)
1) Xanthine <=> Urate. Reaction R02103 or R02107. No gene is listed for this step.
2) Urate <=> 5-Hydroxyisourate. Urate + NADH + H+ + Oxygen <=> 5-Hydroxyisourate + NAD+ + H2O (R09514, EC 1.14.13.113). Catalysed by FAD-dependent urate hydroxylase: hpxO (D5067_0014845).
3) 5-Hydroxyisourate <=> 5-Hydroxy-2-oxo-4-ureido-2,5-dihydro-1H-imidazole-5-carboxylate. 5-Hydroxyisourate + H2O <=> 5-Hydroxy-2-oxo-4-ureido-2,5-dihydro-1H-imidazole-5-carboxylate (R06601, EC 3.5.2.17). Catalysed by 5-hydroxyisourate hydrolase: uraH (D5067_0000420), uraH (D5067_0014835).
4) 5-Hydroxy-2-oxo-4-ureido-2,5-dihydro-1H-imidazole-5-carboxylate <=> (S)-Allantoin. 5-Hydroxy-2-oxo-4-ureido-2,5-dihydro-1H-imidazole-5-carboxylate <=> (S)-Allantoin + CO2 (R06604, EC 4.1.1.97). Catalysed by 2-oxo-4-hydroxy-4-carboxy-5-ureidoimidazoline decarboxylase: uraD (D5067_0014840).
5) (S)-Allantoin <=> Allantoate. (S)-Allantoin + H2O <=> Allantoate (R02425, EC 3.5.2.5). Catalysed by allantoinase: puuE (D5067_0014810).
6) Allantoate <=> Urea. Reaction R02422. No gene is listed for this step.

## Reaction sequence 92 (genes listed for only part of it)
1) L-Methionine <=> S-Adenosyl-L-methionine. Reaction R00177 (metK), as in step 1 of reaction sequence 8.
2) S-Adenosyl-L-methionine <=> S-Adenosyl-L-homocysteine. Reaction R10404. No gene is listed for this step.
3) S-Adenosyl-L-homocysteine <=> S-Ribosyl-L-homocysteine. S-Adenosyl-L-homocysteine + H2O <=> S-Ribosyl-L-homocysteine + Adenine (R00194, EC 3.2.2.9). Catalysed by adenosylhomocysteine nucleosidase: mtnN.
4) S-Ribosyl-L-homocysteine <=> L-Homocysteine. S-Ribosyl-L-homocysteine <=> (S)-4,5-Dihydroxypentane-2,3-dione + L-Homocysteine (R01291, EC 4.4.1.21). Catalysed by S-ribosylhomocysteine lyase: luxS (D5067_0005310).
5) L-Homocysteine <=> L-Cystathionine. Reaction R10305. No gene is listed for this step.
6) L-Cystathionine <=> L-Cysteine. Reaction R01001 (D5067_0013345), as in step 2 of reaction sequence 80.

## Reaction sequence 93 (genes listed for only part of it)
1) L-Lysine <=> Cadaverine. L-Lysine <=> Cadaverine + CO2 (R00462, EC 4.1.1.18). Catalysed by lysine decarboxylase: D5067_0018735.
2) Cadaverine <=> 5-Aminopentanal. Cadaverine + 2-Oxoglutarate <=> 5-Aminopentanal + L-Glutamate (R12214, EC 2.6.1.82). Catalysed by putrescine aminotransferase: ygjG (D5067_0003220).
3) 5-Aminopentanal <=> 5-Aminopentanoate. 5-Aminopentanal + NAD+ + H2O <=> 5-Aminopentanoate + NADH + H+ (R12215, EC 1.2.1.19). Catalysed by aminobutyraldehyde dehydrogenase: patD (D5067_0011055).
4) 5-Aminopentanoate <=> 5-Oxopentanoate. Reaction R02274. No gene is listed for this step.
5) 5-Oxopentanoate <=> Glutarate. 5-Oxopentanoate + NAD+ + H2O <=> Glutarate + NADH + H+ (R02401, EC 1.2.1.20). Catalysed by succinate-semialdehyde dehydrogenase / glutarate-semialdehyde dehydrogenase: D5067_0002425, D5067_0020085.
6) Glutarate + 2-Oxoglutarate <=> (S)-2-Hydroxyglutarate + Succinate. Reaction R12216. No gene is listed for this step.
7) (S)-2-Hydroxyglutarate <=> 2-Oxoglutarate. Reaction R12217. No gene is listed for this step.

## Reaction sequence 94 (genes listed for only part of it)
1) AMP <=> IMP. Reaction R00181. No gene is listed for this step.
2) IMP <=> Inosine. IMP + H2O <=> Inosine + Orthophosphate (R01126, EC 3.1.3.5, 3.1.3.-). Catalysed by 5'-nucleotidase: nagD (D5067_0016470); 5'/3'-nucleotidase: surE (D5067_0004870); 5'-nucleotidase / UDP-sugar diphosphatase: D5067_0017515; GMP/IMP 5'-nucleotidase: D5067_0001710.
3) From the substrate of step 1: AMP <=> Adenosine. AMP + H2O <=> Adenosine + Orthophosphate (R00183, EC 3.1.3.5). Catalysed by 5'-nucleotidase: nagD; 5'/3'-nucleotidase: surE; 5'-nucleotidase / UDP-sugar diphosphatase: D5067_0017515.
4) Adenosine <=> Inosine. Adenosine + H2O <=> Inosine + Ammonia (R01560, EC 3.5.4.4). Catalysed by adenosine deaminase: D5067_0013035; purine-nucleoside/S-methyl-5'-thioadenosine phosphorylase / adenosine deaminase: pgeF.
5) Inosine <=> Hypoxanthine. Inosine + Orthophosphate <=> Hypoxanthine + alpha-D-Ribose 1-phosphate (R01863, EC 2.4.2.1). Catalysed by purine-nucleoside phosphorylase: deoD (D5067_0019755); purine-nucleoside/S-methyl-5'-thioadenosine phosphorylase / adenosine deaminase: pgeF; purine/pyrimidine-nucleoside phosphorylase: ppnP (D5067_0018020).
6) Hypoxanthine <=> Xanthine. Reaction R01768 or R01769. No gene is listed for this step.
7) Xanthine <=> Urate. Reaction R02103 or R02107. No gene is listed for this step.

## Reaction sequence 95 (genes listed for only part of it)
1) L-Glutamate <=> 4-Aminobutanoate. Reaction R00261. No gene is listed for this step.
2) 4-Aminobutanoate <=> Succinate semialdehyde. 4-Aminobutanoate + 2-Oxoglutarate <=> Succinate semialdehyde + L-Glutamate (R01648, EC 2.6.1.19). Catalysed by 4-aminobutyrate aminotransferase: D5067_0001450.
3) Succinate semialdehyde <=> Succinate. Succinate semialdehyde + NAD+ + H2O <=> Succinate + NADH + H+ (R00713, EC 1.2.1.16, 1.2.1.24). Catalysed by succinate-semialdehyde dehydrogenase / glutarate-semialdehyde dehydrogenase: D5067_0002425, D5067_0020085; succinate-semialdehyde dehydrogenase: D5067_0011870. Alternatively: Succinate semialdehyde + NADP+ + H2O <=> Succinate + NADPH + H+ (R00714, EC 1.2.1.16, 1.2.1.79). Catalysed by succinate-semialdehyde dehydrogenase / glutarate-semialdehyde dehydrogenase: D5067_0002425, D5067_0020085; succinate-semialdehyde dehydrogenase: D5067_0011870.

## Reaction sequence 96 (genes listed for only part of it)
1) Tetrahydrofolate <=> 5,10-Methylenetetrahydrofolate. Reaction R00945 (D5067_0006175), as in step 1 of reaction sequence 89.
2) 5,10-Methylenetetrahydrofolate <=> 5,10-Methenyltetrahydrofolate. 5,10-Methylenetetrahydrofolate + NADP+ <=> 5,10-Methenyltetrahydrofolate + NADPH (R01220, EC 1.5.1.5). Catalysed by methylenetetrahydrofolate dehydrogenase (NADP+) / methenyltetrahydrofolate cyclohydrolase: folD (D5067_0017375).
3) 5,10-Methenyltetrahydrofolate <=> 10-Formyltetrahydrofolate. 5,10-Methenyltetrahydrofolate + H2O <=> 10-Formyltetrahydrofolate + H+ (R01655, EC 3.5.4.9). Catalysed by methylenetetrahydrofolate dehydrogenase (NADP+) / methenyltetrahydrofolate cyclohydrolase: folD.
4) 10-Formyltetrahydrofolate <=> Tetrahydrofolate. Reaction R00943. No gene is listed for this step.

## Reaction sequence 97 (genes listed for only part of it)
1) Pyruvate <=> (R)-2-Methylmalate. Reaction R07399. No gene is listed for this step.
2) (R)-2-Methylmalate <=> 2-Methylmaleate. (R)-2-Methylmalate <=> 2-Methylmaleate + H2O (R03896, EC 4.2.1.35). Catalysed by 3-isopropylmalate/(R)-2-methylmalate dehydratase large subunit: leuC; 3-isopropylmalate/(R)-2-methylmalate dehydratase small subunit: leuD.
3) 2-Methylmaleate <=> D-erythro-3-Methylmalate. 2-Methylmaleate + H2O <=> D-erythro-3-Methylmalate (R03898, EC 4.2.1.35). Catalysed by 3-isopropylmalate/(R)-2-methylmalate dehydratase large subunit: leuC; 3-isopropylmalate/(R)-2-methylmalate dehydratase small subunit: leuD.
4) D-erythro-3-Methylmalate <=> 2-Oxobutanoate. 2-Oxobutanoate + CO2 + NADH + H+ <=> D-erythro-3-Methylmalate + NAD+ (R00994, EC 1.1.1.85). Catalysed by 3-isopropylmalate dehydrogenase: leuB.

## Reaction sequence 98 (genes listed for only part of it)
1) GMP <=> Guanosine. GMP + H2O <=> Guanosine + Orthophosphate (R01227, EC 3.1.3.5, 3.1.3.-). Catalysed by 5'-nucleotidase: nagD; 5'/3'-nucleotidase: surE; 5'-nucleotidase / UDP-sugar diphosphatase: D5067_0017515; GMP/IMP 5'-nucleotidase: D5067_0001710.
2) Guanosine <=> Guanine. Guanosine + Orthophosphate <=> Guanine + alpha-D-Ribose 1-phosphate (R02147, EC 2.4.2.1). Catalysed by purine-nucleoside phosphorylase: deoD; purine-nucleoside/S-methyl-5'-thioadenosine phosphorylase / adenosine deaminase: pgeF; purine/pyrimidine-nucleoside phosphorylase: ppnP.
3) Guanine <=> Xanthine. Guanine + H2O <=> Xanthine + Ammonia (R01676, EC 3.5.4.3). Catalysed by guanine deaminase: guaD (D5067_0014830).
4) Xanthine <=> Urate. Reaction R02103 or R02107. No gene is listed for this step.

## Reaction sequence 99 (genes listed for only part of it)
1) Sedoheptulose 7-phosphate <=> D-glycero-alpha-D-manno-Heptose 7-phosphate (R09769, EC 5.3.1.28). Catalysed by D-sedoheptulose 7-phosphate isomerase: lpcA.
2) D-glycero-alpha-D-manno-Heptose 7-phosphate <=> D-glycero-alpha-D-manno-Heptose 1,7-bisphosphate. Reaction R09770. No gene is listed for this step.
3) D-glycero-alpha-D-manno-Heptose 1,7-bisphosphate <=> D-glycero-alpha-D-manno-Heptose 1-phosphate. D-glycero-alpha-D-manno-Heptose 1,7-bisphosphate + H2O <=> D-glycero-alpha-D-manno-Heptose 1-phosphate + Orthophosphate (R09771, EC 3.1.3.83). Catalysed by D-glycero-D-manno-heptose 1,7-bisphosphate phosphatase: gmhB.
4) D-glycero-alpha-D-manno-Heptose 1-phosphate <=> GDP-D-glycero-alpha-D-manno-heptose. Reaction R09772. No gene is listed for this step.

## Further reactions
  3-Hydroxypropionyl-CoA <=> Propenoyl-CoA. 3-Hydroxypropionyl-CoA <=> Propenoyl-CoA + H2O (R03045, EC 4.2.1.17). Catalysed by enoyl-CoA hydratase: D5067_0012405; 3-hydroxyacyl-CoA dehydrogenase / enoyl-CoA hydratase / 3-hydroxybutyryl-CoA epimerase: fadJ; 3-hydroxyacyl-CoA dehydrogenase / enoyl-CoA hydratase / 3-hydroxybutyryl-CoA epimerase / enoyl-CoA isomerase: fadB.
  Propenoyl-CoA <=> Propanoyl-CoA. Propanoyl-CoA + NADP+ <=> Propenoyl-CoA + NADPH + H+ (R00919, EC 1.3.1.-). Catalysed by acrylyl-CoA reductase (NADPH): D5067_0002355.
  2-Hydroxymuconate <=> gamma-Oxalocrotonate (R03966, EC 5.3.2.6). Catalysed by 4-oxalocrotonate tautomerase: pptA (D5067_0011205).
  Acetaldehyde <=> Acetyl-CoA. Acetaldehyde + CoA + NAD+ <=> Acetyl-CoA + NADH + H+ (R00228, EC 1.2.1.10). Catalysed by acetaldehyde dehydrogenase / alcohol dehydrogenase: adhE (D5067_0010160).
  2-Hydroxy-5-methyl-cis,cis-muconate <=> 2-Oxo-5-methyl-cis-muconate (R05389, EC 5.3.2.6). Catalysed by 4-oxalocrotonate tautomerase: pptA.
  3-Oxo-OPC8-CoA <=> OPC6-CoA. OPC6-CoA + Acetyl-CoA <=> CoA + 3-Oxo-OPC8-CoA (R07891, EC 2.3.1.16). Catalysed by acetyl-CoA acyltransferase: fadA, fadI.
  3-Oxo-OPC6-CoA <=> OPC4-CoA. OPC4-CoA + Acetyl-CoA <=> CoA + 3-Oxo-OPC6-CoA (R07895, EC 2.3.1.16). Catalysed by acetyl-CoA acyltransferase: fadA, fadI.
  3-Oxo-OPC4-CoA <=> (+)-7-Isojasmonic acid CoA. (+)-7-Isojasmonic acid CoA + Acetyl-CoA <=> CoA + 3-Oxo-OPC4-CoA (R07899, EC 2.3.1.16). Catalysed by acetyl-CoA acyltransferase: fadA, fadI.
  2-Oxoglutarate <=> L-Glutamate. L-Glutamate + NADP+ + H2O <=> 2-Oxoglutarate + Ammonia + NADPH + H+ (R00248, EC 1.4.1.13, 1.4.1.4). Catalysed by glutamate dehydrogenase (NADP+): D5067_0013775; glutamate synthase (NADPH) large chain: gltB (D5067_0002535); glutamate synthase (NADPH) small chain: D5067_0002530.
  trans-Anhydromevalonate 5-phosphate <=> Isopentenyl phosphate. trans-Anhydromevalonate 5-phosphate <=> Isopentenyl phosphate + CO2 (R12895, EC 4.1.1.126). Catalysed by flavin prenyltransferase: D5067_0004910, D5067_0007135.
  (5S,6S)-6-Amino-5-hydroxycyclohexa-1,3-diene-1-carboxylate <=> (1R,6S)-6-Amino-5-oxocyclohex-2-ene-1-carboxylate (R09707, EC 5.3.3.17). Catalysed by trans-2,3-dihydro-3-hydroxyanthranilate isomerase: D5067_0012750.
  L-Lysine <=> D-Lysine (R00460, EC 5.1.1.10). Catalysed by amino-acid racemase: D5067_0004500.
  L-2-Aminoadipate <=> 2-Oxoadipate. L-2-Aminoadipate + 2-Oxoglutarate <=> 2-Oxoadipate + L-Glutamate (R01939, EC 2.6.1.39). Catalysed by 2-aminoadipate transaminase: D5067_0005470.
  2-Oxoadipate <=> (R)-2-Hydroxyglutarate. 2-Oxoadipate + Oxygen <=> (R)-2-Hydroxyglutarate + CO2 (R13011, EC 1.13.11.93). Catalysed by 2-oxoadipate dioxygenase/decarboxylase: D5067_0012070.
  (R)-2-Hydroxyglutarate <=> 2-Oxoglutarate (R13036, EC 1.1.-.-). Catalysed by (R)-2-hydroxyglutarate dehydrogenase: D5067_0013435.
  2-Phosphoglycolate <=> Glycolate. 2-Phosphoglycolate + H2O <=> Glycolate + Orthophosphate (R01334, EC 3.1.3.18). Catalysed by phosphoglycolate phosphatase: D5067_0001780.
  Glyoxylate + L-Glutamate <=> 2-Oxoglutarate + Glycine. Glycine + 2-Oxoglutarate <=> Glyoxylate + L-Glutamate (R00372, EC 2.6.1.-). Catalysed by 2-aminoadipate transaminase: D5067_0005470.
  Glyoxylate <=> Glycine. L-Alanine + Glyoxylate <=> Pyruvate + Glycine (R00369, EC 2.6.1.-). Catalysed by 2-aminoadipate transaminase: D5067_0005470.
  Hydroxypyruvate <=> D-Glycerate. D-Glycerate + NADP+ <=> Hydroxypyruvate + NADPH + H+ (R01392, EC 1.1.1.79, 1.1.1.81). Catalysed by glyoxylate/hydroxypyruvate/2-ketogluconate reductase: ghrB; glyoxylate/hydroxypyruvate reductase: ghrA.
  Uridine <=> alpha-D-Ribose 1-phosphate. Uridine + Orthophosphate <=> Uracil + alpha-D-Ribose 1-phosphate (R01876, EC 2.4.2.2, 2.4.2.3). Catalysed by uridine phosphorylase: D5067_0001000; purine/pyrimidine-nucleoside phosphorylase: ppnP.
  D-Xylulose <=> D-Xylulose 5-phosphate. ATP + D-Xylulose <=> ADP + D-Xylulose 5-phosphate (R01639, EC 2.7.1.17). Catalysed by xylulokinase: xylB (D5067_0007990), xylB (D5067_0022305).
  Cob(II)yrinate a,c diamide <=> Adenosyl cobyrinate a,c diamide. 2 ATP + 2 Cob(II)yrinate a,c diamide + [Reduced NADPH---hemoprotein reductase] <=> 2 Triphosphate + 2 Adenosyl cobyrinate a,c diamide + [Oxidized NADPH---hemoprotein reductase] (R12184, EC 2.5.1.17). Catalysed by cob(I)alamin adenosyltransferase: cobO (D5067_0010330).
  trans-Cinnamate <=> cis-3-(3-Carboxyethenyl)-3,5-cyclohexadiene-1,2-diol. trans-Cinnamate + Oxygen + NADH + H+ <=> cis-3-(3-Carboxyethenyl)-3,5-cyclohexadiene-1,2-diol + NAD+ (R06783, EC 1.14.12.19). Catalysed by 3-phenylpropionate/trans-cinnamate dioxygenase ferredoxin reductase component: D5067_0004015.
  3,4-Dihydroxy-L-phenylalanine <=> 4,5-seco-Dopa. 3,4-Dihydroxy-L-phenylalanine + Oxygen <=> 4,5-seco-Dopa (R08836, EC 1.13.11.-). Catalysed by 4,5-DOPA dioxygenase extradiol: ygiD (D5067_0003425).
  Coproporphyrin III <=> Fe-coproporphyrin III. Fe-coproporphyrin III + 2 H+ <=> Coproporphyrin III + Fe2+ (R11329, EC 4.99.1.9). Catalysed by protoporphyrin/coproporphyrin ferrochelatase: D5067_0017535.
  L-Leucine <=> 4-Methyl-2-oxopentanoate. L-Leucine + 2-Oxoglutarate <=> 4-Methyl-2-oxopentanoate + L-Glutamate (R01090, EC 2.6.1.42). Catalysed by branched-chain amino acid aminotransferase: ilvE.
  Oxaloacetate <=> L-Aspartate. L-Aspartate + 2-Oxoglutarate <=> Oxaloacetate + L-Glutamate (R00355, EC 2.6.1.1). Catalysed by aspartate aminotransferase: D5067_0015100.
  Pyruvate <=> L-Alanine. L-Alanine + 2-Oxoglutarate <=> Pyruvate + L-Glutamate (R00258, EC 2.6.1.2). Catalysed by alanine-synthesizing transaminase: D5067_0007265.
  N-Acetyl-L-citrulline <=> L-Citrulline. N-Acetyl-L-citrulline + H2O <=> Acetate + L-Citrulline (R09107, EC 3.5.1.16). Catalysed by acetylornithine deacetylase: argE.
  Anthraniloyl-CoA <=> 2-Methylquinolin-4-ol. Anthraniloyl-CoA + 2 Malonyl-CoA <=> 2-Methylquinolin-4-ol + 3 CO2 + 3 CoA (R12049, EC 2.3.1.-). Catalysed by acyl carrier protein: acpP (D5067_0014155), D5067_0018530, D5067_0020345.
  Indoleglycerol phosphate <=> Indole. Indoleglycerol phosphate <=> Indole + D-Glyceraldehyde 3-phosphate (R02340, EC 4.2.1.20). Catalysed by tryptophan synthase alpha chain: trpA; tryptophan synthase beta chain: trpB.
  Acetate <=> Acetyl-CoA. ATP + Acetate + CoA <=> AMP + Diphosphate + Acetyl-CoA (R00235, EC 6.2.1.1). Catalysed by acetyl-CoA synthetase: acs (D5067_0021430).
  CO2 <=> Formate. CO2 + Hydrogen <=> Formate (R12754, EC 1.17.98.5). Catalysed by formate dehydrogenase (hydrogenase) / hydrogen-dependent carbon dioxide reductase: D5067_0013420, D5067_0021405.
  5,10-Methylenetetrahydrofolate <=> 5-Methyltetrahydrofolate. 5-Methyltetrahydrofolate + NAD+ <=> 5,10-Methylenetetrahydrofolate + NADH + H+ (R07168, EC 1.5.1.54). Catalysed by methylenetetrahydrofolate reductase (NADH): metF (D5067_0022750).
  Thiamin monophosphate <=> Thiamine. Thiamin monophosphate + H2O <=> Thiamine + Orthophosphate (R02135, EC 3.1.3.1, 3.1.3.100). Catalysed by alkaline phosphatase: phoA; ribosome biogenesis GTPase / thiamine phosphate phosphatase: rsgA (D5067_0021080).
  2-trans,6-trans-Farnesal <=> Farnesoic acid. 2-trans,6-trans-Farnesal + NAD+ + H2O <=> Farnesoic acid + NADH + H+ (R08146, EC 1.2.1.3). Catalysed by aldehyde dehydrogenase (NAD+): D5067_0020175.
  3-Ureidopropionate <=> beta-Alanine. 3-Ureidopropionate + H2O <=> beta-Alanine + CO2 + Ammonia (R00905, EC 3.5.1.6). Catalysed by beta-ureidopropionase / N-carbamoyl-L-amino-acid hydrolase: D5067_0011300.
  (R)-3-Ureidoisobutyrate <=> (R)-3-Amino-2-methylpropanoate. (R)-3-Ureidoisobutyrate + H2O <=> (R)-3-Amino-2-methylpropanoate + CO2 + Ammonia (R04666, EC 3.5.1.6). Catalysed by beta-ureidopropionase / N-carbamoyl-L-amino-acid hydrolase: D5067_0011300.
  L-Threonine <=> 2-Oxobutanoate. L-Threonine <=> 2-Oxobutanoate + Ammonia (R00996, EC 4.3.1.19). Catalysed by threonine dehydratase: tdcB (D5067_0003015), ilvA (D5067_0022560).
  (Gal)1 (GlcNAc)2 (S)1 <=> (Gal)1 (GlcNAc)1 (S)1. G13074 + H2O <=> G01391 + N-Acetyl-D-glucosamine (R07809, EC 3.2.1.52). Catalysed by hexosaminidase: D5067_0020535.
  (Gal)1 (GlcNAc)2 (S)2 <=> (Gal)1 (GlcNAc)1 (S)1. G13073 + H2O <=> G01391 + N-Acetyl-D-glucosamine 6-sulfate (R07810, EC 3.2.1.52). Catalysed by hexosaminidase: D5067_0020535.
  7,8-Dihydroneopterin 3'-triphosphate <=> 6-Pyruvoyltetrahydropterin. 7,8-Dihydroneopterin 3'-triphosphate <=> 6-Pyruvoyltetrahydropterin + Triphosphate (R04286, EC 4.2.3.12). Catalysed by 6-pyruvoyltetrahydropterin/6-carboxytetrahydropterin synthase: queD.
  N-Acetyl-D-mannosamine <=> N-Acetyl-D-mannosamine 6-phosphate. ATP + N-Acetyl-D-mannosamine <=> ADP + N-Acetyl-D-mannosamine 6-phosphate (R02705, EC 2.7.1.60). Catalysed by N-acylmannosamine kinase: D5067_0002520.
  Ammonia <=> L-Glutamine. ATP + L-Glutamate + Ammonia <=> ADP + Orthophosphate + L-Glutamine (R00253, EC 6.3.1.2). Catalysed by glutamine synthetase: D5067_0023145.
  (2R)-3-Sulfolactate <=> 3-Sulfopyruvate. (2R)-3-Sulfolactate + NAD+ <=> 3-Sulfopyruvate + NADH + H+ (R07136, EC 1.1.1.37). Catalysed by malate dehydrogenase: mdh.
  L-Aspartate 4-semialdehyde <=> L-2,4-Diaminobutanoate. L-Glutamate + L-Aspartate 4-semialdehyde <=> 2-Oxoglutarate + L-2,4-Diaminobutanoate (R06977, EC 2.6.1.76). Catalysed by diaminobutyrate-2-oxoglutarate transaminase: D5067_0007910.
  O-Phospho-L-homoserine <=> L-Threonine. O-Phospho-L-homoserine + H2O <=> L-Threonine + Orthophosphate (R01466, EC 4.2.3.1). Catalysed by threonine synthase: thrC (D5067_0019635).
  Reduced FMN <=> FMN. Reduced FMN + NAD+ <=> FMN + NADH + H+ (R05705, EC 1.5.1.36, 1.5.1.41). Catalysed by flavin reductase (NADH): D5067_0020040; NAD(P)H-flavin reductase: D5067_0001055.
  1-Dephospho-KDO2-lipid A <=> 1-PEtN-KDO2-lipid A. Phosphatidylethanolamine + 1-Dephospho-KDO2-lipid A <=> Diacylglycerol + 1-PEtN-KDO2-lipid A (R12202, EC 2.7.8.43). Catalysed by lipid A ethanolaminephosphotransferase: eptA (D5067_0013175).
  L-Serine <=> Pyruvate. L-Serine <=> Pyruvate + Ammonia (R00220, EC 4.3.1.17, 4.3.1.19). Catalysed by L-serine dehydratase: D5067_0004700, sdaA (D5067_0009540); threonine dehydratase: tdcB, ilvA.
  3-Aminopropanal <=> beta-Alanine. 3-Aminopropanal + NAD+ + H2O <=> beta-Alanine + NADH + H+ (R00904, EC 1.2.1.3). Catalysed by aldehyde dehydrogenase (NAD+): D5067_0020175.
  8-Amino-7-(carboxyamino)nonanoate <=> Dethiobiotin. 8-Amino-7-(carboxyamino)nonanoate + ATP <=> Dethiobiotin + ADP + Orthophosphate (R12934, EC 6.3.3.3). Catalysed by dethiobiotin synthetase: bioD.
  Decaprenol phosphate + UDP-N-acetyl-D-glucosamine <=> GlcNAc-pyrophosphoryldecaprenol. UDP-N-acetyl-D-glucosamine + Decaprenol phosphate <=> UMP + GlcNAc-pyrophosphoryldecaprenol (R12075, EC 2.7.8.35). Catalysed by UDP-GlcNAc:undecaprenyl-phosphate/decaprenyl-phosphate GlcNAc-1-phosphate transferase: wecA (D5067_0000800).
  S-Adenosyl-L-methionine <=> S-Adenosyl-L-homocysteine. S-Adenosyl-L-methionine + DNA cytosine <=> S-Adenosyl-L-homocysteine + 5-Methylcytosine in DNA (R04858, EC 2.1.1.37). Catalysed by DNA (cytosine-5)-methyltransferase 1: D5067_0005040, D5067_0008765.
  1D-myo-Inositol 3-phosphate <=> myo-Inositol. 1D-myo-Inositol 3-phosphate + H2O <=> myo-Inositol + Orthophosphate (R01187, EC 3.1.3.25). Catalysed by myo-inositol-1(or 4)-monophosphatase: suhB (D5067_0006205).
  Glycerone <=> Glycerone phosphate. ATP + Glycerone <=> ADP + Glycerone phosphate (R01011, EC 2.7.1.29). Catalysed by glycerone kinase: D5067_0002550.
  N4-Acetylaminobutanal <=> 4-Acetamidobutanoate. N4-Acetylaminobutanal + NAD+ + H2O <=> 4-Acetamidobutanoate + NADH + H+ (R05050, EC 1.2.1.3). Catalysed by aldehyde dehydrogenase (NAD+): D5067_0020175.
  D-arabino-Hex-3-ulose 6-phosphate <=> D-Fructose 6-phosphate (R05339, EC 5.3.1.27). Catalysed by 6-phospho-3-hexuloisomerase: D5067_0012780, D5067_0012835.
  6-Phospho-D-gluconate <=> 2-Dehydro-3-deoxy-6-phospho-D-gluconate. 6-Phospho-D-gluconate <=> 2-Dehydro-3-deoxy-6-phospho-D-gluconate + H2O (R02036, EC 4.2.1.12). Catalysed by phosphogluconate dehydratase: edd (D5067_0009350).
  (S)-Malate <=> Pyruvate + CO2. (S)-Malate + NADP+ <=> Pyruvate + CO2 + NADPH + H+ (R00216, EC 1.1.1.40). Catalysed by malate dehydrogenase (oxaloacetate-decarboxylating)(NADP+): D5067_0006610.
  sn-Glycerol 3-phosphate <=> 1-Acyl-sn-glycerol 3-phosphate. sn-Glycerol 3-phosphate + Acyl-CoA <=> 1-Acyl-sn-glycerol 3-phosphate + CoA (R00851, EC 2.3.1.15). Catalysed by glycerol-3-phosphate O-acyltransferase: plsB (D5067_0021845).
  1-Acyl-sn-glycerol 3-phosphate <=> Phosphatidate. Phosphatidate + CoA <=> 1-Acyl-sn-glycerol 3-phosphate + Acyl-CoA (R02241, EC 2.3.1.51). Catalysed by 1-acyl-sn-glycerol-3-phosphate acyltransferase: plsC (D5067_0003595).
  2,5-Dioxopentanoate <=> 2-Oxoglutarate. 2,5-Dioxopentanoate + NADP+ + H2O <=> 2-Oxoglutarate + NADPH + H+ (R00264, EC 1.2.1.3). Catalysed by aldehyde dehydrogenase (NAD+): D5067_0020175.
  (S)-1-Pyrroline-5-carboxylate <=> L-Proline. L-Proline + NAD+ <=> (S)-1-Pyrroline-5-carboxylate + NADH + H+ (R01248, EC 1.5.1.2). Catalysed by pyrroline-5-carboxylate reductase: proC.
  1,6-Anhydro-N-acetyl-beta-muramate <=> N-Acetylmuramic acid 6-phosphate. ATP + 1,6-Anhydro-N-acetyl-beta-muramate + H2O <=> ADP + N-Acetylmuramic acid 6-phosphate (R12755, EC 2.7.1.170). Catalysed by anhydro-N-acetylmuramic acid kinase: anmK (D5067_0013125).
  Prephenate <=> L-Arogenate. Oxaloacetate + L-Arogenate <=> L-Aspartate + Prephenate (R01731, EC 2.6.1.57). Catalysed by aromatic-amino-acid transaminase: D5067_0021780.
  Pectin <=> Pectate. Pectin + n H2O <=> n Methanol + Pectate (R02362, EC 3.1.1.11). Catalysed by pectinesterase: D5067_0016085.
  L-Ornithine <=> D-Ornithine (R00672, EC 5.1.1.10). Catalysed by amino-acid racemase: D5067_0004500.
  L-Arogenate <=> L-Phenylalanine. L-Arogenate <=> L-Phenylalanine + H2O + CO2 (R00691, EC 4.2.1.51). Catalysed by chorismate mutase / prephenate dehydratase: pheA.
  N-Acetyl-D-glucosamine <=> N-Acetyl-D-glucosamine 6-phosphate. ATP + N-Acetyl-D-glucosamine <=> ADP + N-Acetyl-D-glucosamine 6-phosphate (R01201, EC 2.7.1.59). Catalysed by N-acetylglucosamine kinase: nagK (D5067_0014025).
  UDP-glucuronate <=> UDP-D-galacturonate (R01385, EC 5.1.3.6). Catalysed by UDP-glucuronate 4-epimerase: D5067_0008495.
  Hexadecanoic acid <=> Palmitoyl-CoA. ATP + Hexadecanoic acid + CoA <=> AMP + Palmitoyl-CoA + Diphosphate (R01280, EC 6.2.1.3). Catalysed by long-chain-fatty-acid---CoA ligase: fadD (D5067_0009580).
  Ubiquinone + NADH + H+ => Ubiquinol + NAD+. Ubiquinone + NADH + H+ + 4 H+ <=> Ubiquinol + NAD+ + 4 H+ (R11945, EC 7.1.1.2). Catalysed by NADH-quinone oxidoreductase subunit A: nuoA (D5067_0007275); NADH-quinone oxidoreductase subunit B: D5067_0007280; NADH-quinone oxidoreductase subunit E: nuoE (D5067_0007290); NADH-quinone oxidoreductase subunit F: nuoF (D5067_0007295); NADH-quinone oxidoreductase subunit G: nuoG (D5067_0007300); NADH-quinone oxidoreductase subunit H: nuoH (D5067_0007305); NADH-quinone oxidoreductase subunit I: nuoI (D5067_0007310); NADH-quinone oxidoreductase subunit J: nuoJ (D5067_0007315); NADH-quinone oxidoreductase subunit K: nuoK (D5067_0007320); NADH-quinone oxidoreductase subunit L: nuoL (D5067_0007325); NADH-quinone oxidoreductase subunit M: nuoM (D5067_0007330); NADH-quinone oxidoreductase subunit N: nuoN (D5067_0007335); NADH-quinone oxidoreductase subunit C/D: nuoC (D5067_0007285).
  D-Ribose 5-phosphate <=> 5-Phospho-alpha-D-ribose 1-diphosphate. ATP + D-Ribose 5-phosphate <=> AMP + 5-Phospho-alpha-D-ribose 1-diphosphate (R01049, EC 2.7.6.1). Catalysed by ribose-phosphate pyrophosphokinase: D5067_0009990.
  2-Oxoadipate <=> Glutaryl-CoA. 2-Oxoadipate + CoA + NAD+ <=> Glutaryl-CoA + CO2 + NADH + H+ (R01933, EC 1.2.1.-). Catalysed by dihydrolipoyl dehydrogenase: lpdA; 2-oxoglutarate dehydrogenase E2 component (dihydrolipoamide succinyltransferase): odhB.
  Malonyl-[acyl-carrier protein] + Hexadecanoyl-[acp] <=> 3-Oxostearoyl-[acp]. Hexadecanoyl-[acp] + Malonyl-[acyl-carrier protein] <=> 3-Oxostearoyl-[acp] + Acyl-carrier protein + CO2 (R07762, EC 2.3.1.179, 2.3.1.41). Catalysed by 3-oxoacyl-[acyl-carrier-protein] synthase I: fabB; 3-oxoacyl-[acyl-carrier-protein] synthase II: fabF, D5067_0018540.
  3-Oxostearoyl-[acp] <=> (3R)-3-Hydroxyoctadecanoyl-[acyl-carrier protein]. 3-Oxostearoyl-[acp] + NADPH + H+ <=> (3R)-3-Hydroxyoctadecanoyl-[acyl-carrier protein] + NADP+ (R07763, EC 1.1.1.100). Catalysed by 3-oxoacyl-[acyl-carrier protein] reductase: D5067_0012785, fabG, D5067_0018525.
  (3R)-3-Hydroxyoctadecanoyl-[acyl-carrier protein] <=> (2E)-Octadecenoyl-[acp]. (3R)-3-Hydroxyoctadecanoyl-[acyl-carrier protein] <=> (2E)-Octadecenoyl-[acp] + H2O (R07764, EC 2.3.1.-, 4.2.1.-). Catalysed by 3-hydroxyacyl-[acyl-carrier-protein] dehydratase: fabZ.
  (2E)-Octadecenoyl-[acp] <=> Octadecanoyl-[acyl-carrier protein]. (2E)-Octadecenoyl-[acp] + NADH + H+ <=> Octadecanoyl-[acyl-carrier protein] + NAD+ (R07765, EC 1.3.1.9). Catalysed by enoyl-[acyl-carrier protein] reductase I: fabI.
  Octanoic acid <=> [Lipoyl-carrier protein E2]-N6-octanoyl-L-lysine. ATP + Octanoic acid + Lipoyl-carrier protein E2 <=> [Lipoyl-carrier protein E2]-N6-octanoyl-L-lysine + AMP + Diphosphate (R12429, EC 6.3.1.20). Catalysed by lipoate---protein ligase: lplA (D5067_0019750).
  Retinol <=> Retinal. Retinol + NAD+ <=> Retinal + NADH + H+ (R02124, EC 1.1.1.1). Catalysed by alcohol dehydrogenase: fucO (D5067_0022955); S-(hydroxymethyl)glutathione dehydrogenase / alcohol dehydrogenase: D5067_0012090; alcohol dehydrogenase, propanol-preferring: adhP (D5067_0011425).
  CoA <=> Acyl-carrier protein. CoA + Apo-[acyl-carrier protein] <=> Adenosine 3',5'-bisphosphate + Acyl-carrier protein (R01625, EC 2.7.8.7, 2.7.8.-). Catalysed by holo-[acyl-carrier protein] synthase: D5067_0006105, acpS (D5067_0020360); enterobactin synthetase component D / holo-[acyl-carrier protein] synthase: entD (D5067_0016950); 4'-phosphopantetheinyl transferase: acpT (D5067_0001360).
  Acyl-carrier protein <=> Pantetheine 4'-phosphate. Acyl-carrier protein + H2O <=> Pantetheine 4'-phosphate + Apo-[acyl-carrier protein] (R01623, EC 3.1.4.14). Catalysed by acyl carrier protein phosphodiesterase: acpH (D5067_0017950).

Name of this pathway: Metabolic pathways - Enterobacter huaxiensis
KEGG pathway ehu01100
